Model Exported from COBRA Toolbox (hongzhonglu/yeast_GEM_multi_omics_analysis): Pyrimidine metabolism
Organism: Saccharomyces cerevisiae S288C
35 reactions and 25 genes.

1. carbamoyl-phosphate synthase (glutamine-hydrolysing) (r_0250)
   2 ATP + bicarbonate + H2O + L-glutamine -> 2 ADP + carbamoyl phosphate + 2 H+ + L-glutamate + phosphate  (cytoplasm)
   Genes: URA2 [YJL130C] and CPA2 [YJR109C] and CPA1 [YOR303W]

2. aspartate carbamoyltransferase (r_0214)
   carbamoyl phosphate + L-aspartate -> H+ + N-carbamoyl-L-aspartate + phosphate  (cytoplasm)
   Genes: URA2 [YJL130C]

3. dihydroorotase (r_0349)
   (S)-dihydroorotate + H2O <-> H+ + N-carbamoyl-L-aspartate  (cytoplasm)
   Genes: URA4 [YLR420W]

4. dCMP deaminase (r_0326)
   dCMP + H+ + H2O <-> ammonium + dUMP  (cytoplasm)
   Genes: DCD1 [YHR144C]

5. thymidylate synthase (r_1045)
   5,10-methylenetetrahydrofolate + dUMP -> dihydrofolic acid + dTMP  (cytoplasm)
   Genes: CDC21 [YOR074C]

6. uridylate kinase (dUMP) (r_1079)
   ATP + dUMP -> ADP + dUDP  (cytoplasm)
   Genes: URA6 [YKL024C]

7. 5'-nucleotidase (dUMP) (r_1618)
   dUMP + H2O -> 2'-deoxyuridine + phosphate  (cytoplasm)

8. deoxyuridine kinase (ATP:deoxyuridine) (r_1734)
   2'-deoxyuridine + ATP -> ADP + dUMP + H+  (cytoplasm)

9. dihydoorotic acid dehydrogenase (r_0453)
   (S)-dihydroorotate + fumarate -> orotate + succinate  (cytoplasm)
   Genes: URA1 [YKL216W]

10. orotate phosphoribosyltransferase (r_0820)
   diphosphate + orotidine 5'-(dihydrogen phosphate) <-> orotate + PRPP  (cytoplasm)
   Genes: URA5 [YML106W] or URA10 [YMR271C]

11. nucleoside-diphosphate kinase (ATP:UDP) (r_0811)
   ATP + UDP -> ADP + UTP  (cytoplasm)
   Genes: YNK1 [YKL067W]

12. CTP synthase (glutamine) (r_0306)
   ATP + H2O + L-glutamine + UTP -> ADP + CTP + 2 H+ + L-glutamate + phosphate  (cytoplasm)
   Genes: URA7 [YBL039C] or URA8 [YJR103W]

13. ribonucleoside-triphosphate reductase (CTP) (r_0971)
   CTP + H+ + TRX1 -> dCTP + H2O + TRX1 disulphide  (cytoplasm)
   Genes: TRX2 [YGR209C]
   Note: alternative MetaNetX ID MNXR137378 (PR #220) | model.S(601,742) curated (PR #222)

14. dCTP deaminase (r_0327)
   dCTP + H+ + H2O -> ammonium + dUTP  (cytoplasm)
   Genes: DCD1 [YHR144C]

15. dUTP diphosphatase (r_0364)
   dUTP + H2O -> diphosphate + dUMP + H+  (cytoplasm)
   Genes: HAM1 [YJR069C] or DUT1 [YBR252W]

16. CTP synthase (NH3) (r_0307)
   ammonium + ATP + UTP -> ADP + CTP + 2 H+ + phosphate  (cytoplasm)
   Genes: URA7 [YBL039C] or URA8 [YJR103W]

17. ribonucleoside-triphosphate reductase (UTP) (r_0973)
   H+ + UTP + TRX1 -> dUTP + H2O + TRX1 disulphide  (cytoplasm)
   Genes: TRX2 [YGR209C]
   Note: alternative MetaNetX ID MNXR137379 (PR #220) | model.S(601,744) curated (PR #222)

18. orotidine-5'-phosphate decarboxylase (r_0821)
   H+ + orotidine 5'-(dihydrogen phosphate) -> CO2 + UMP  (cytoplasm)
   Genes: URA3 [YEL021W]

19. UMP kinase (r_1072)
   ATP + UMP -> ADP + UDP  (cytoplasm)
   Genes: URA6 [YKL024C]

20. ribonucleotide reductase (r_0977)
   CDP + H+ + TRX1 -> dCDP + H2O + TRX1 disulphide  (cytoplasm)
   Genes: RNR1 [YER070W] or RNR4 [YGR180C] or RNR3 [YIL066C] or RNR2 [YJL026W]
   Note: alternative MetaNetX ID MNXR137339 (PR #220) | model.S(607,748) curated (PR #222)

21. UMP kinase (r_1073)
   ATP + UMP -> ADP + UDP  (cytoplasm)
   Genes: URA6 [YKL024C]

22. uridylate kinase (dUMP) (r_1080)
   ATP + dUMP -> ADP + dUDP  (cytoplasm)
   Genes: URA6 [YKL024C]

23. CMP nucleosidase (r_1690)
   CMP + H2O -> cytosine + ribose-5-phosphate  (cytoplasm)

24. yUMP synthetase (r_1095)
   ribose-5-phosphate + uracil <-> H2O + pseudouridine 5'-phosphate  (cytoplasm)
   Genes: DEG1 [YFL001W] or PUS2 [YGL063W] or PUS4 [YNL292W] or PUS1 [YPL212C]

25. cytidylate kinase (CMP) (r_1703)
   ATP + CMP -> ADP + CDP  (cytoplasm)
   Genes: URA6 [YKL024C]

26. nucleoside diphosphate kinase (r_0795)
   ATP + CDP -> ADP + CTP  (cytoplasm)
   Genes: YNK1 [YKL067W]

27. ribonucleotide reductase (r_0976)
   CDP + H+ + TRX1 -> dCDP + H2O + TRX1 disulphide  (cytoplasm)
   Genes: RNR1 [YER070W] or RNR4 [YGR180C] or RNR3 [YIL066C] or RNR2 [YJL026W]
   Note: alternative MetaNetX ID MNXR137339 (PR #220) | model.S(601,747) curated (PR #222)

28. cytidylate kinase (dCMP) (r_1704)
   ATP + dCMP <-> ADP + dCDP  (cytoplasm)
   Genes: URA6 [YKL024C]

29. alkaline phosphatase (r_4357)
   H2O + uridine 2'-phosphate -> phosphate + uridine  (cytoplasm)

30. pyrimidine-nucleoside phosphorylase (uracil) (r_2031)
   phosphate + uridine <-> alpha-D-ribose 1-phosphate(2-) + uracil  (cytoplasm)

31. Uridine 3'-monophosphate phosphohydrolase (r_4359)
   H2O + 3'-UMP -> phosphate + uridine  (cytoplasm)

32. alkaline phosphatase (r_4370)
   H2O + cytidine 2'-phosphate -> cytidine + phosphate  (cytoplasm)

33. deoxynucleotide 3'-phosphatase (r_4413)
   H2O + thymidine 3'-monophosphate -> phosphate + thymidine  (cytoplasm)

34. thymidine kinase (ATP:thymidine) (r_2074)
   ATP + thymidine -> ADP + dTMP + H+  (cytoplasm)

35. nucleotide-specific phosphatase (thymidine 5'-monophosphate) (r_4436)
   H2O + thymidine 5'-monophosphate -> phosphate + thymidine  (cytoplasm)
   Note: added after the Biolog update (PR #149); thymidine 5'-monophosphate_P Source